One subsystem of AGORA 1.03 Pantoea agglomerans IG1, a genome-scale metabolic model of Pantoea agglomerans IG1: 6 reactions and 6 genes.

1. nitric oxide dioxygenase, EC 1.14.12.17
   Nicotinamide adenine dinucleotide - reduced + 2 Nitric oxide + 2 O2 → proton + Nicotinamide adenine dinucleotide + 2 Nitrate  (cytosol)
   Genes: g.24285.CDS.2277

2. Nitrate reductase (Ubiquinol-8)
   2 proton [cytosol] + Nitrate [cytosol] + Ubiquinol-8 [cytosol] → Water [cytosol] + 2 proton [extracellular space] + Nitrite [cytosol] + Ubiquinone-8 [cytosol]
   Genes: 1110694.4.peg.4204 and 1110694.4.peg.4205 and 1110694.4.peg.4206 and 1110694.4.peg.4207

3. Nitrate reductase (Menaquinol-8)
   2 proton [cytosol] + Menaquinol 8 [cytosol] + Nitrate [cytosol] → Water [cytosol] + 2 proton [extracellular space] + Menaquinone 8 [cytosol] + Nitrite [cytosol]
   Genes: 1110694.4.peg.4204 and 1110694.4.peg.4205 and 1110694.4.peg.4206 and 1110694.4.peg.4207

4. nitrate reductase NADH
   proton + Nicotinamide adenine dinucleotide - reduced + Nitrate → Water + Nicotinamide adenine dinucleotide + Nitrite  (cytosol)
   Genes: 1110694.4.peg.535

5. nitrate reductase NADPH
   proton + Nicotinamide adenine dinucleotide phosphate - reduced + Nitrate → Water + Nicotinamide adenine dinucleotide phosphate + Nitrite  (cytosol)
   Genes: 1110694.4.peg.535

6. nitric oxide dioxygenase, EC 1.14.12.17
   Nicotinamide adenine dinucleotide phosphate - reduced + 2 Nitric oxide + 2 O2 → proton + Nicotinamide adenine dinucleotide phosphate + 2 Nitrate  (cytosol)
   Genes: g.24285.CDS.2277

Genes: 1110694.4.peg.4204, 1110694.4.peg.4205, 1110694.4.peg.4206, 1110694.4.peg.4207, g.24285.CDS.2277, 1110694.4.peg.535

Subsystem: Nitrogen metabolism